226185.9 (emmamglass/PATHGENN): Limonene and pinene degradation
Organism: Enterococcus faecalis V583
7 reactions and 8 genes.
The model file names no subsystems; reactions are grouped by the subsystem or pathway that their identifiers have in BiGG, VMH, KEGG or MetaCyc, so a group may be only a fragment of its pathway.
Gene identifiers with a prefix, such as amyc:CU254_15790, appear to be sequence matches in KEGG and can belong to other species.

1. 4-isopropenyl-7-methyloxepan-2-one lactonohydrolase (rxn14136_c), EC 3.1.1.83
   (4S,7R)-4-Isopropenyl-7-methyl-2-oxo-oxepanone + H2O -> (3S)-6-Hydroxy-3-isopropenyl-heptanoate + H+  (cytosol)
   Genes: amyc:CU254_15790 or lmoi:VV02_16325 or lmoi:VV02_08280 or msq:BKP64_01670

2. Perillyl-alcohol:NAD+ oxidoreductase (rxn02772_c), EC 1.1.1.144
   Perillyl alcohol + NAD <-> Perillaldehyde + NADH + H+  (cytosol)
   Genes: ag:AAC25032

3. Aldehyde:NAD+ oxidoreductase (rxn04234_c), EC 1.2.1.3
   H2O + NAD + Perillaldehyde <-> Perillic acid + NADH + 2 H+  (cytosol)
   Genes: efi:OG1RF_10198 or sld:T261_0279

4. limonene,NADPH:oxygen oxidoreductase (rxn16230_c), EC 1.14.13.107
   (+)-Limonene + NADPH + O2 + H+ -> Limonene oxide + H2O + NADP  (cytosol)
   Genes: rli:RLO149_c005640

5. (S)-limonene,NADH:oxygen oxidoreductase (rxn16222_c), EC 1.14.13.107
   NADH + O2 + H+ + Limonene -> (4S)-Limonene-1,2-epoxide + H2O + NAD  (cytosol)
   Genes: rli:RLO149_c005640

6. Limonene 1,2-Monooxygenase (rxn04264_c), EC 1.14.13.107
   NADH + O2 + H+ + (+)-Limonene -> H2O + NAD + Limonene oxide  (cytosol)
   Genes: rli:RLO149_c005640

7. (S)-limonene,NADPH:oxygen oxidoreductase (rxn16226_c), EC 1.14.13.107
   NADPH + O2 + H+ + Limonene -> H2O + NADP + (4S)-Limonene-1,2-epoxide  (cytosol)
   Genes: rli:RLO149_c005640

Genes: amyc:CU254_15790, lmoi:VV02_16325, lmoi:VV02_08280, msq:BKP64_01670, ag:AAC25032, efi:OG1RF_10198, sld:T261_0279, rli:RLO149_c005640